AGORA2 Salmonella enterica subsp enterica serovar Kentucky str CDC 191: Cholesterol metabolism
Organism: Salmonella enterica subsp enterica serovar Kentucky str CDC 191
4 reactions and 5 genes.

- Dimethylallyl diphosphate + Isopentenyl diphosphate => Geranyl diphosphate + Diphosphate in the cytosol. Dimethylallyltranstransferase (EC 2.5.1.1), encoded by (SEKB_RS11185 or WP_001047354.1) and unknown gene and (SEKB_RS13330 or WP_000348074.1) and unknown gene. Rhea 22411; KEGG R01658; MetaNetX MNXR97512.
- Geranyl diphosphate + Isopentenyl diphosphate => Farnesyl diphosphate + Diphosphate in the cytosol. Geranyltranstransferase (EC 2.5.1.10), encoded by unknown genes and (WP_000348074.1 or SEKB_RS13330) and (WP_001047354.1 or SEKB_RS11185)) or (SEKB_RS13330 or WP_000348074.1). Rhea 19364; KEGG R02003; MetaNetX MNXR99634.
- Farnesyl diphosphate + Isopentenyl diphosphate => 2-trans,6-trans,10-trans-geranylgeranyl diphosphate(3-) + Diphosphate in the cytosol. Farnesyltranstransferase (EC 2.5.1.29), encoded by SEKB_RS11185 or WP_001047354.1. MetaNetX MNXR55435.
- Farnesyl diphosphate + Isopentenyl diphosphate => Diphosphate + trans,trans,cis-Geranylgeranyl diphosphate in the cytosol. Farnesyltranstransferase (Trans, Trans, Cis-Geranylgeranyl Diphosphate-Generating) (EC 2.5.1.-), encoded by SEKB_RS05230. MetaNetX MNXR99666.